Styrene degradation - Flavobacterium psychrophilum 950106-1/1
KEGG pathway fpq00643
Organism: Flavobacterium psychrophilum 950106-1/1 (Prokaryotes > Bacteria > Bacteroidota > Flavobacterium)
Genes are placed on KEGG's reference pathway by orthology. The organism may not use every step.
Class: Metabolism > Xenobiotics biodegradation and metabolism

[Reactions]
  Homogentisate => 4-Maleylacetoacetate. Homogentisate + Oxygen <=> 4-Maleylacetoacetate (R02519, EC 1.13.11.5). Catalysed by homogentisate 1,2-dioxygenase: IB65_01025.
  4-Fumarylacetoacetate => Fumarate + Acetoacetate. Acetoacetate + Fumarate <=> 4-Fumarylacetoacetate + H2O (R01364, EC 3.7.1.2). Catalysed by fumarylacetoacetase: IB65_03325.
